Linoleic acid metabolism in Corynebacterium diphtheriae (strain ATCC 27012 / C7 (beta))
Subsystem of Path2Models BMID000000140523, a genome-scale metabolic model of Corynebacterium diphtheriae (strain ATCC 27012 / C7 (beta)). It holds 1 reaction and 1 gene.
The model assigns no subsystems; reactions are grouped by the KEGG pathway of their KEGG reaction, so a group may be only a fragment of its pathway. Arrows are two-way because the pipeline did not curate directions.

reaction | equation | compartment | EC | gene rule | PMID
Linoleoyl-CoA,hydrogen-donor:oxygen oxidoreductase | 2 H2O + gamma-linolenate + an oxidized electron acceptor <-> AH2 + linoleate + dioxygen | intracellular | 1.14.19.-, 1.14.19.3 | CDC7B_0658 | -